Pathway: Biosynthesis of nucleotide sugars - Agaricus bisporus var. burnettii JB137-S8
KEGG pathway abp01250
Organism: Agaricus bisporus var. burnettii JB137-S8 (Eukaryotes > Fungi > Basidiomycetes > Agaricomycetes)
Projected from a reference pathway through KEGG orthologs, so not all of it need apply to this organism.
Class: Pathway map

UDP-GlcNAc biosynthesis, eukaryotes, Fru-6P => UDP-GlcNAc (module M00892, complete in this genome):
1. D-Fructose 6-phosphate => D-Glucosamine 6-phosphate. L-Glutamine + D-Fructose 6-phosphate <=> L-Glutamate + D-Glucosamine 6-phosphate (R00768, EC 2.6.1.16). Catalysed by glutamine---fructose-6-phosphate transaminase (isomerizing): AGABI1DRAFT_115602 (AGABI1DRAFT115602).
2. D-Glucosamine 6-phosphate => N-Acetyl-D-glucosamine 6-phosphate. Acetyl-CoA + D-Glucosamine 6-phosphate <=> CoA + N-Acetyl-D-glucosamine 6-phosphate (R02058, EC 2.3.1.4). Catalysed by glucosamine-phosphate N-acetyltransferase: AGABI1DRAFT_61620 (AGABI1DRAFT61620).
3. N-Acetyl-D-glucosamine 6-phosphate <=> N-Acetyl-alpha-D-glucosamine 1-phosphate (R08193, EC 5.4.2.3). Catalysed by phosphoacetylglucosamine mutase: AGABI1DRAFT_117388 (AGABI1DRAFT117388).
4. N-Acetyl-alpha-D-glucosamine 1-phosphate => UDP-N-acetyl-alpha-D-glucosamine. UTP + N-Acetyl-alpha-D-glucosamine 1-phosphate <=> Diphosphate + UDP-N-acetyl-alpha-D-glucosamine (R00416, EC 2.7.7.23). Catalysed by UDP-N-acetylglucosamine/UDP-N-acetylgalactosamine diphosphorylase: AGABI1DRAFT_110647 (AGABI1DRAFT110647).

UDP-Glc biosynthesis, Glc => UDP-Glc (module M00549, complete in this genome):
1. alpha-D-Glucose => alpha-D-Glucose 6-phosphate. ATP + alpha-D-Glucose <=> ADP + alpha-D-Glucose 6-phosphate (R01786, EC 2.7.1.1). Catalysed by hexokinase: AGABI1DRAFT_114620 (AGABI1DRAFT114620), AGABI1DRAFT_57808 (AGABI1DRAFT57808).
2. alpha-D-Glucose 6-phosphate => D-Glucose 1-phosphate. D-Glucose 1-phosphate <=> alpha-D-Glucose 6-phosphate (R00959, EC 5.4.2.2). Catalysed by phosphoglucomutase: AGABI1DRAFT_118802 (AGABI1DRAFT118802).
3. D-Glucose 1-phosphate => UDP-glucose. UTP + D-Glucose 1-phosphate <=> Diphosphate + UDP-glucose (R00289, EC 2.7.7.9). Catalysed by UTP--glucose-1-phosphate uridylyltransferase: AGABI1DRAFT_84008 (AGABI1DRAFT84008).

GDP-Man biosynthesis, Man => GDP-Man (module M01015, complete in this genome):
1. D-Mannose => D-Mannose 6-phosphate. ATP + D-Mannose <=> ADP + D-Mannose 6-phosphate (R01326, EC 2.7.1.1). Catalysed by hexokinase: AGABI1DRAFT_114620, AGABI1DRAFT_57808.
2. D-Mannose 6-phosphate <=> D-Mannose 1-phosphate (R01818, EC 5.4.2.8). Catalysed by phosphomannomutase: AGABI1DRAFT_112131 (AGABI1DRAFT112131).
3. D-Mannose 1-phosphate => GDP-mannose. GTP + D-Mannose 1-phosphate <=> Diphosphate + GDP-mannose (R00885, EC 2.7.7.13). Catalysed by mannose-1-phosphate guanylyltransferase: AGABI1DRAFT_112506 (AGABI1DRAFT112506).

UDP-Gal biosynthesis, Gal => UDP-Gal (module M00554, complete in this genome):
1. alpha-D-Galactose => alpha-D-Galactose 1-phosphate. ATP + alpha-D-Galactose <=> ADP + alpha-D-Galactose 1-phosphate (R01092, EC 2.7.1.6). Catalysed by galactokinase: AGABI1DRAFT_41225 (AGABI1DRAFT41225).
2. alpha-D-Galactose 1-phosphate => UDP-alpha-D-galactose. UDP-glucose + alpha-D-Galactose 1-phosphate <=> D-Glucose 1-phosphate + UDP-alpha-D-galactose (R00955, EC 2.7.7.12). Catalysed by UDPglucose--hexose-1-phosphate uridylyltransferase: AGABI1DRAFT_111450 (AGABI1DRAFT111450).

GDP-L-Fuc biosynthesis, GDP-Man => GDP-L-Fuc (module M01016, complete in this genome):
1. GDP-mannose => GDP-4-dehydro-6-deoxy-D-mannose. GDP-mannose <=> GDP-4-dehydro-6-deoxy-D-mannose + H2O (R00888, EC 4.2.1.47). Catalysed by GDPmannose 4,6-dehydratase: AGABI1DRAFT_114673 (AGABI1DRAFT114673).
2. GDP-4-dehydro-6-deoxy-D-mannose => GDP-L-fucose. GDP-L-fucose + NADP+ <=> GDP-4-dehydro-6-deoxy-D-mannose + NADPH + H+ (R05692, EC 1.1.1.271). Catalysed by GDP-L-fucose synthase: AGABI1DRAFT_114672 (AGABI1DRAFT114672).

UDP-Xyl/L-Ara biosynthesis, UDP-Glc => UDP-Xyl => UDP-L-Ala (module M00997, partly present):
1. UDP-glucose => UDP-glucuronate. UDP-glucose + H2O + 2 NAD+ <=> UDP-glucuronate + 2 NADH + 2 H+ (R00286, EC 1.1.1.22). Catalysed by UDPglucose 6-dehydrogenase: AGABI1DRAFT_85991 (AGABI1DRAFT85991).
2. UDP-glucuronate => UDP-D-xylose. UDP-glucuronate <=> UDP-D-xylose + CO2 (R01384, EC 4.1.1.35). Catalysed by UDP-glucuronate decarboxylase: AGABI1DRAFT_113455 (AGABI1DRAFT113455).
3. UDP-D-xylose <=> UDP-L-arabinose. Reaction R01473. No gene is listed for this step.

Further reactions:
* D-Fructose 6-phosphate <=> D-Mannose 6-phosphate. D-Mannose 6-phosphate <=> D-Fructose 6-phosphate (R00772, EC 5.3.1.8). Catalysed by mannose-6-phosphate isomerase: AGABI1DRAFT_69720 (AGABI1DRAFT69720).
* N-Acetyl-alpha-D-galactosamine 1-phosphate => UDP-N-acetyl-D-galactosamine. UTP + N-Acetyl-alpha-D-galactosamine 1-phosphate <=> Diphosphate + UDP-N-acetyl-D-galactosamine (R10183, EC 2.7.7.83). Catalysed by UDP-N-acetylglucosamine/UDP-N-acetylgalactosamine diphosphorylase: AGABI1DRAFT_110647.
* myo-Inositol => D-Glucuronate. myo-Inositol + Oxygen <=> D-Glucuronate + H2O (R01184, EC 1.13.99.1). Catalysed by inositol oxygenase: AGABI1DRAFT_116583 (AGABI1DRAFT116583), AGABI1DRAFT_123262 (AGABI1DRAFT123262).
* alpha-D-Glucose 6-phosphate <=> D-Fructose 6-phosphate (R13199, EC 5.3.1.9). Catalysed by glucose-6-phosphate isomerase: AGABI1DRAFT_115547 (AGABI1DRAFT115547).
* D-Fructose => D-Fructose 6-phosphate. ATP + D-Fructose <=> ADP + D-Fructose 6-phosphate (R00760, EC 2.7.1.1). Catalysed by hexokinase: AGABI1DRAFT_114620, AGABI1DRAFT_57808.
* D-Glucosamine => D-Glucosamine 6-phosphate. ATP + D-Glucosamine <=> ADP + D-Glucosamine 6-phosphate (R01961, EC 2.7.1.1). Catalysed by hexokinase: AGABI1DRAFT_114620, AGABI1DRAFT_57808.

Modules complete in this genome:
* UDP-Glc biosynthesis, Glc => UDP-Glc (M00549)
* UDP-Gal biosynthesis, Gal => UDP-Gal (M00554)
* UDP-GlcNAc biosynthesis, eukaryotes, Fru-6P => UDP-GlcNAc (M00892)
* GDP-L-Fuc biosynthesis, GDP-Man => GDP-L-Fuc (M01016)
* GDP-Man biosynthesis, Man => GDP-Man (M01015)
* GDP-Man biosynthesis, Fru-6P => GDP-Man (M01000)
